SRR9220057.asm1 (Gibbons-Lab/2021_microbiome_course_data): Purine and Pyrimidine Biosynthesis
Organism: an organism or community that the file does not name
31 reactions and 38 genes.
The model file names no subsystems; reactions are grouped by the subsystem or pathway that their identifiers have in BiGG, VMH, KEGG or MetaCyc, so a group may be only a fragment of its pathway.

- 5-amino-1-(5-phospho-D-ribosyl)imidazole-4-carboxylate <-> 5-phosphoribosyl-5-carboxyaminoimidazole in the cytosol. Phosphoribosylaminoimidazole carboxylase (mutase rxn) (EC 5.4.99.18), encoded by k141_790_10.
- Aminoimidazole-riboside + ATP -> ADP + 5-amino-1-(5-phospho-D-ribosyl)imidazole + 3 H+ in the cytosol. Aminoimidazole riboside kinase, encoded by k141_2630_28.
- 5-amino-1-(5-phospho-D-ribosyl)imidazole + ATP + Bicarbonate -> 5-phosphoribosyl-5-carboxyaminoimidazole + ADP + H+ + Phosphate in the cytosol. Phosphoribosylaminoimidazole carboxylase (EC 6.3.4.18), encoded by k141_790_11.
- L-Aspartate + Carbamoyl phosphate -> N-Carbamoyl-L-aspartate + H+ + Phosphate in the cytosol. Aspartate carbamoyltransferase (EC 2.1.3.2), encoded by k141_102_78 or k141_2631_6 or (k141_2631_6 and k141_2631_7).
- (S)-Dihydroorotate + H2O <-> N-Carbamoyl-L-aspartate + H+ in the cytosol. Dihydroorotase (EC 3.5.2.3), encoded by k141_2136_11 or k141_2606_84 or k141_2631_6 or k141_2764_3 or k141_2872_2.
- ATP + L-Glutamine + H2O + UTP -> ADP + CTP + L-Glutamate + 2 H+ + Phosphate in the cytosol. CTP synthase (glutamine) (EC 6.3.4.2), encoded by k141_2834_97.
- (S)-Dihydroorotate + Ubiquinone-8 -> Orotate + Ubiquinol-8 in the cytosol. Dihydoorotic acid dehydrogenase (quinone8), encoded by k141_2606_181.
- Orotidine 5'-phosphate + Diphosphate <-> Orotate + 5-Phospho-alpha-D-ribose 1-diphosphate in the cytosol. Orotate phosphoribosyltransferase (EC 2.4.2.10), encoded by k141_3189_24.
- L-Glutamine + H2O + 5-Phospho-alpha-D-ribose 1-diphosphate -> L-Glutamate + Diphosphate + 5-Phospho-beta-D-ribosylamine in the cytosol. Glutamine phosphoribosyldiphosphate amidotransferase (EC 2.4.2.14), encoded by k141_1155_127.
- ATP + Glycine + 5-Phospho-beta-D-ribosylamine <-> ADP + N1-(5-Phospho-D-ribosyl)glycinamide + H+ + Phosphate in the cytosol. Phosphoribosylglycinamide synthase (EC 6.3.4.13), encoded by k141_1773_27.
- 10-Formyltetrahydrofolate + N1-(5-Phospho-D-ribosyl)glycinamide <-> N2-Formyl-N1-(5-phospho-D-ribosyl)glycinamide + H+ + 5,6,7,8-Tetrahydrofolate in the cytosol. Phosphoribosylglycinamide formyltransferase (EC 2.1.2.2), encoded by k141_1614_43 or k141_1766_157 or k141_1773_27.
- ATP + N2-Formyl-N1-(5-phospho-D-ribosyl)glycinamide + L-Glutamine + H2O -> ADP + 2-(Formamido)-N1-(5-phospho-D-ribosyl)acetamidine + L-Glutamate + 2 H+ + Phosphate in the cytosol. Phosphoribosylformylglycinamidine synthase (EC 6.3.5.3), encoded by k141_2900_38.
- ATP + 2-(Formamido)-N1-(5-phospho-D-ribosyl)acetamidine -> ADP + 5-amino-1-(5-phospho-D-ribosyl)imidazole + H+ + Phosphate in the cytosol. Phosphoribosylaminoimidazole synthase (EC 6.3.3.1), encoded by k141_1614_42 or k141_1773_27.
- 10-Formyltetrahydrofolate + 5-Amino-1-(5-Phospho-D-ribosyl)imidazole-4-carboxamide <-> 5-Formamido-1-(5-phospho-D-ribosyl)imidazole-4-carboxamide + 5,6,7,8-Tetrahydrofolate in the cytosol. Phosphoribosylaminoimidazolecarboxamide formyltransferase (EC 2.1.2.3), encoded by k141_1773_28.
- H2O + IMP <-> 5-Formamido-1-(5-phospho-D-ribosyl)imidazole-4-carboxamide in the cytosol. IMP cyclohydrolase (EC 2.1.2.3, 3.5.4.10), encoded by k141_1773_28.
- ATP + Formate + N1-(5-Phospho-D-ribosyl)glycinamide -> ADP + N2-Formyl-N1-(5-phospho-D-ribosyl)glycinamide + H+ + Phosphate in the cytosol. GAR transformylase-T (EC 2.1.2.-), encoded by k141_1614_43 or k141_1766_157.
- (S)-Dihydroorotate + Menaquinone 8 -> Menaquinol 8 + Orotate in the cytosol. Dihydroorotic acid (menaquinone-8), encoded by k141_2606_181.
- (S)-Dihydroorotate + O2 -> Hydrogen peroxide + Orotate in the cytosol. Dihydoorotic acid dehydrogenase  irreversible (EC 1.3.99.11), encoded by k141_2606_181 or k141_2630_14.
- H+ + Orotidine 5'-phosphate -> CO2 + UMP in the cytosol. Orotidine-5'-phosphate decarboxylase (EC 4.1.1.23), encoded by k141_2897_28 or k141_3189_24.
- 5-amino-1-(5-phospho-D-ribosyl)imidazole-4-carboxylate + L-Aspartate + ATP -> (S)-2-[5-Amino-1-(5-phospho-D-ribosyl)imidazole-4-carboxamido]succinate + ADP + H+ + Phosphate in the cytosol. Phosphoribosylaminoimidazolesuccinocarboxamide synthase (EC 6.3.2.6), encoded by k141_1614_18.
- (S)-2-[5-Amino-1-(5-phospho-D-ribosyl)imidazole-4-carboxamido]succinate <-> 5-Amino-1-(5-Phospho-D-ribosyl)imidazole-4-carboxamide + Fumarate in the cytosol. Adenylosuccinate lyase (EC 4.3.2.2), encoded by k141_2606_13.
- N6-(1,2-Dicarboxyethyl)-AMP <-> AMP + Fumarate in the cytosol. Adenylsuccinate lyase (EC 4.3.2.2), encoded by k141_2606_13.
- (S)-Dihydroorotate + Fumarate -> Orotate + Succinate in the cytosol. Fumarate dependent DHORD (EC 1.3.98.1), encoded by k141_2606_181.
- ATP + Pseudouridine -> ADP + H+ + Pseudouridine 5 phosphate in the cytosol. Pseudouridine kinase, encoded by k141_2629_28.
- Alpha-D-Ribose 5-phosphate + Uracil <-> H2O + Pseudouridine 5 phosphate in the cytosol. YUMP synthetase, encoded by k141_102_53 or k141_2629_29 or k141_770_55 or (k141_150_2 and k141_2629_10 and k141_345_2).
- L-Aspartate + GTP + IMP -> N6-(1,2-Dicarboxyethyl)-AMP + GDP + 2 H+ + Phosphate in the cytosol. Adenylosuccinate synthase (EC 6.3.4.4), encoded by k141_112_15.
- DATP + GMP <-> DADP + GDP in the cytosol. Guanylate kinase  GMPdATP (EC 2.7.4.8), encoded by k141_2252_1 or k141_3189_17.
- GMP + 2 H+ + NADPH -> IMP + NADP+ + Ammonium in the cytosol. GMP reductase (EC 1.7.1.7), encoded by k141_102_9.
- H2O + IMP + NAD+ -> H+ + NADH + Xanthosine 5'-phosphate in the cytosol. IMP dehydrogenase (EC 1.1.1.205), encoded by k141_1614_52 or k141_603_2.
- ATP + Ammonium + Xanthosine 5'-phosphate -> AMP + GMP + 2 H+ + Diphosphate in the cytosol. GMP synthase (EC 6.3.5.2), encoded by k141_1614_51.
- ATP + L-Glutamine + H2O + Xanthosine 5'-phosphate -> AMP + L-Glutamate + GMP + 2 H+ + Diphosphate in the cytosol. GMP synthase (EC 6.3.5.2), encoded by k141_1614_51.